EMBL GEMs Corynebacterium jeikeium K411: 4 hydroxyphenylacetate catabolism
Organism: Corynebacterium jeikeium K411
7 reactions and 2 genes.
The model file names no subsystems; reactions are grouped by the subsystem or pathway that their identifiers have in BiGG, VMH, KEGG or MetaCyc, so a group may be only a fragment of its pathway.

1. 4 hydroxyphenylacetate 3 monooxygenase FADH2 (4HOXPACMOF), EC 1.14.14.9
   Flavin adenine dinucleotide reduced + O2 + 4-Hydroxyphenylacetate => Flavin adenine dinucleotide oxidized + H2O + 3-4-Dihydroxyphenylacetate  (cytosol)
   Genes: WP_011273009.1

2. 3 4 dihydroxyphenylacetate 2 3 dioxygenase (DHPDO), EC 1.13.11.15
   O2 + 3-4-Dihydroxyphenylacetate => H+ + 2-Hydroxy-5-carboxymethylmuconate-Semialdehyde  (cytosol)

3. 4 carboxy 2 hydroxymuconate 6 semialdehyde dehydrogenase (CMCMSAD), EC 1.2.1.60
   H2O + Nicotinamide adenine dinucleotide + 2-Hydroxy-5-carboxymethylmuconate-Semialdehyde => 2 H+ + Nicotinamide adenine dinucleotide - reduced + 5-Carboxymethyl-2-hydroxymuconate  (cytosol)

4. 5 carboxymethyl 2 hydroxymuconate delta isomerase (CMHMI), EC 5.3.3.10
   5-Carboxymethyl-2-hydroxymuconate => 5-Carboxy-2-oxohept-3-enedioate  (cytosol)

5. 5 carboxy 2 oxohept 3 enedioate decarboxylation (OPTCCL)
   H+ + 5-Carboxy-2-oxohept-3-enedioate => CO2 + 2-Hydroxyhepta-2-4-dienedioate  (cytosol)
   Genes: WP_011273024.1

6. 2hh24dd hydratase (2HH24DDH)
   H2O + 2-Hydroxyhepta-2-4-dienedioate => 4-Hydroxy-2-ketopimelate  (cytosol)

7. 4h2kpi Lyase (4H2KPILY), EC 4.1.2.52
   4-Hydroxy-2-ketopimelate => Pyruvate + Succinic semialdehyde  (cytosol)

Genes: WP_011273009.1, WP_011273024.1